KBase model GCF_001484065.1: One carbon pool by folate
Organism: Pannonibacter phragmitetus
8 reactions and 7 genes.
The model file names no subsystems; reactions are grouped by the subsystem or pathway that their identifiers have in BiGG, VMH, KEGG or MetaCyc, so a group may be only a fragment of its pathway.

1. 5-methyltetrahydrofolate:NADP+ oxidoreductase, EC 1.5.1.20
   NADP + 5-Methyltetrahydrofolate ⇌ NADPH + H+ + 5-10-Methylenetetrahydrofolate  (cytosol)
   Genes: APZ00_RS14210
   KEGG R01224

2. 5,10-methylenetetrahydrofolate:NADP+ oxidoreductase, EC 1.5.1.5
   NADP + 5-10-Methylenetetrahydrofolate ⇌ NADPH + 5-10-Methenyltetrahydrofolate  (cytosol)
   Genes: APZ00_RS21060 and APZ00_RS22740
   KEGG R01220

3. 5,10-Methenyltetrahydrofolate 5-hydrolase(decyclizing), EC 3.5.4.9
   H2O + 5-10-Methenyltetrahydrofolate ⇌ H+ + 10-Formyltetrahydrofolate  (cytosol)
   Genes: APZ00_RS22730 or (APZ00_RS21060 and APZ00_RS22740)
   KEGG R01655

4. Formate:tetrahydrofolate ligase (ADP-forming), EC 6.3.4.3
   ATP + Formate + Tetrahydrofolate ⇌ ADP + Phosphate + 10-Formyltetrahydrofolate  (cytosol)
   Genes: APZ00_RS22730
   KEGG R00943

5. 5-methyltetrahydrofolate:NAD+ oxidoreductase, EC 1.5.1.20
   NAD + 5-Methyltetrahydrofolate ⇌ NADH + H+ + 5-10-Methylenetetrahydrofolate  (cytosol)
   Genes: APZ00_RS14210
   KEGG R07168

6. 5-Formyltetrahydrofolate cyclo-ligase (ADP-forming), EC 6.3.3.2
   ATP + 5-Formyltetrahydrofolate → ADP + Phosphate + 5-10-Methenyltetrahydrofolate  (cytosol)
   Genes: APZ00_RS09500
   KEGG R02301

7. 5,6,7,8-Tetrahydrofolate:NADP+ oxidoreductase, EC 1.5.1.3
   NADP + Tetrahydrofolate ⇌ NADPH + H+ + Dihydrofolate  (cytosol)
   Genes: APZ00_RS13600 or APZ00_RS14515
   KEGG R00939

8. Dihydrofolate:NADP+ oxidoreductase, EC 1.5.1.3
   NADP + Dihydrofolate ⇌ NADPH + H+ + Folate  (cytosol)
   Genes: APZ00_RS13600 or APZ00_RS14515
   KEGG R02236

Genes: APZ00_RS14210, APZ00_RS21060, APZ00_RS22740, APZ00_RS22730, APZ00_RS09500, APZ00_RS13600, APZ00_RS14515